A KEGG organism pathway
Organism: Methylorubrum extorquens PA1 (Prokaryotes > Bacteria > Alphaproteobacteria > Methylorubrum)
The steps and any description are KEGG's general ones. This genome's genes are matched to them by orthology.

[Reactions]
Catechol => 2-Hydroxymuconate semialdehyde. Catechol + Oxygen <=> 2-Hydroxymuconate semialdehyde (R00816, EC 1.13.11.2). Catalysed by catechol 2,3-dioxygenase: Mext_4060.
2-Hydroxymuconate <=> gamma-Oxalocrotonate (R03966, EC 5.3.2.6). Catalysed by 4-oxalocrotonate tautomerase: Mext_3620.
4-Methylcatechol => 2-Hydroxy-5-methyl-cis,cis-muconic semialdehyde. 4-Methylcatechol + Oxygen <=> 2-Hydroxy-5-methyl-cis,cis-muconic semialdehyde (R05295, EC 1.13.11.2). Catalysed by catechol 2,3-dioxygenase: Mext_4060.
2-Hydroxy-5-methyl-cis,cis-muconate <=> 2-Oxo-5-methyl-cis-muconate (R05389, EC 5.3.2.6). Catalysed by 4-oxalocrotonate tautomerase: Mext_3620.
trans-Cinnamate => cis-3-(3-Carboxyethenyl)-3,5-cyclohexadiene-1,2-diol. trans-Cinnamate + Oxygen + NADH + H+ <=> cis-3-(3-Carboxyethenyl)-3,5-cyclohexadiene-1,2-diol + NAD+ (R06783, EC 1.14.12.19). Catalysed by 3-phenylpropionate/trans-cinnamate dioxygenase ferredoxin reductase component: Mext_0977.
2-Hydroxy-6-ketononatrienedioate => 2-Hydroxy-2,4-pentadienoate. 2-Hydroxy-6-ketononatrienedioate + H2O <=> 2-Hydroxy-2,4-pentadienoate + Fumarate (R06789, EC 3.7.1.14). Catalysed by 2-hydroxy-6-oxonona-2,4-dienedioate hydrolase: Mext_3822.
Succinate + 2-Hydroxy-2,4-pentadienoate => 2-Hydroxy-6-oxonona-2,4-diene-1,9-dioate. 2-Hydroxy-2,4-pentadienoate + Succinate <=> 2-Hydroxy-6-oxonona-2,4-diene-1,9-dioate + H2O (R02603, EC 3.7.1.14). Catalysed by 2-hydroxy-6-oxonona-2,4-dienedioate hydrolase: Mext_3822.
2-Carboxy-2,5-dihydro-5-oxofuran-2-acetate => 2-Oxo-2,3-dihydrofuran-5-acetate. 2-Carboxy-2,5-dihydro-5-oxofuran-2-acetate <=> 2-Oxo-2,3-dihydrofuran-5-acetate + CO2 (R03470, EC 4.1.1.44). Catalysed by 4-carboxymuconolactone decarboxylase: Mext_0484.
2,3-Dihydroxytoluene => 2-Hydroxy-6-keto-2,4-heptadienoate. 2,3-Dihydroxytoluene + Oxygen <=> 2-Hydroxy-6-keto-2,4-heptadienoate (R04089, EC 1.13.11.2). Catalysed by catechol 2,3-dioxygenase: Mext_4060.
epsilon-Caprolactone => 6-Hydroxyhexanoic acid. epsilon-Caprolactone + H2O <=> 6-Hydroxyhexanoic acid (R03751, EC 3.1.1.17, 3.1.1.83). Catalysed by gluconolactonase: Mext_0612; epsilon-lactone hydrolase: Mext_0126, Mext_1328, Mext_4178.
3-Vinylcatechol => 2-Hydroxy-6-oxoocta-2,4,7-trienoate. 3-Vinylcatechol + Oxygen <=> 2-Hydroxy-6-oxoocta-2,4,7-trienoate (R05404, EC 1.13.11.2). Catalysed by catechol 2,3-dioxygenase: Mext_4060.
(4R,7R)-4-Isopropenyl-7-methyl-2-oxo-oxepanone => (3R)-6-Hydroxy-3-isopropenyl-heptanoate. (4R,7R)-4-Isopropenyl-7-methyl-2-oxo-oxepanone + H2O <=> (3R)-6-Hydroxy-3-isopropenyl-heptanoate (R06390, EC 3.1.1.83). Catalysed by epsilon-lactone hydrolase: Mext_0126, Mext_1328, Mext_4178.
Phenylpropanoate => cis-3-(Carboxy-ethyl)-3,5-cyclo-hexadiene-1,2-diol. Phenylpropanoate + Oxygen + NADH + H+ <=> cis-3-(Carboxy-ethyl)-3,5-cyclo-hexadiene-1,2-diol + NAD+ (R06782, EC 1.14.12.19). Catalysed by 3-phenylpropionate/trans-cinnamate dioxygenase ferredoxin reductase component: Mext_0977.

This pathway is Degradation of aromatic compounds - Methylorubrum extorquens PA1.
KEGG pathway mex01220
Class: Pathway map
